A KEGG organism pathway
Organism: Novosphingobium sp. P6W (Prokaryotes > Bacteria > Alphaproteobacteria > Novosphingobium)
Derived from the reference map by orthology, which does not show that the pathway is active here.
Only part of this genome's gene assignments is listed here.

## Reaction sequence 1
(1) D-Glucose 1-phosphate => dTDP-glucose. dTTP + D-Glucose 1-phosphate <=> Diphosphate + dTDP-glucose (R02328, EC 2.7.7.24). Catalysed by glucose-1-phosphate thymidylyltransferase: rfbA (TQ38_003600).
(2) dTDP-glucose => dTDP-4-oxo-6-deoxy-D-glucose. dTDP-glucose <=> dTDP-4-oxo-6-deoxy-D-glucose + H2O (R06513, EC 4.2.1.46). Catalysed by dTDP-glucose 4,6-dehydratase: rfbB (TQ38_003615).
(3) dTDP-4-oxo-6-deoxy-D-glucose <=> dTDP-4-dehydro-beta-L-rhamnose (R06514, EC 5.1.3.13). Catalysed by dTDP-4-dehydrorhamnose 3,5-epimerase: rfbC (TQ38_003605).
(4) dTDP-4-dehydro-beta-L-rhamnose => dTDP-L-rhamnose. dTDP-L-rhamnose + NADP+ <=> dTDP-4-dehydro-beta-L-rhamnose + NADPH + H+ (R02777, EC 1.1.1.133). Catalysed by dTDP-4-dehydrorhamnose reductase: rfbD (TQ38_003610).

## Reaction sequence 2
(1) GDP-mannose => GDP-4-dehydro-6-deoxy-D-mannose. GDP-mannose <=> GDP-4-dehydro-6-deoxy-D-mannose + H2O (R00888, EC 4.2.1.47). Catalysed by GDPmannose 4,6-dehydratase: gmd (TQ38_029135).
(2) GDP-4-dehydro-6-deoxy-D-mannose => GDP-L-fucose. GDP-L-fucose + NADP+ <=> GDP-4-dehydro-6-deoxy-D-mannose + NADPH + H+ (R05692, EC 1.1.1.271). Catalysed by GDP-L-fucose synthase: TQ38_029140.

## Reaction sequence 3
(1) UDP-N-acetyl-alpha-D-glucosamine <=> UDP-N-acetyl-D-mannosamine (R00420, EC 5.1.3.14). Catalysed by UDP-N-acetylglucosamine 2-epimerase (non-hydrolysing): TQ38_002005.
(2) UDP-N-acetyl-D-mannosamine => UDP-N-acetyl-D-mannosaminouronate. UDP-N-acetyl-D-mannosamine + 2 NAD+ + H2O <=> UDP-N-acetyl-D-mannosaminouronate + 2 NADH + 2 H+ (R03317, EC 1.1.1.336). Catalysed by UDP-N-acetyl-D-mannosaminuronic acid dehydrogenase: TQ38_002000.

## Reaction sequence 4 (genes listed for only part of it)
(1) D-Ribulose 5-phosphate <=> D-Arabinose 5-phosphate. D-Arabinose 5-phosphate <=> D-Ribulose 5-phosphate (R01530, EC 5.3.1.13). Catalysed by arabinose-5-phosphate isomerase: TQ38_029405.
(2) D-Arabinose 5-phosphate => 3-Deoxy-D-manno-octulosonate 8-phosphate. 3-Deoxy-D-manno-octulosonate 8-phosphate + Orthophosphate <=> Phosphoenolpyruvate + D-Arabinose 5-phosphate + H2O (R03254, EC 2.5.1.55). Catalysed by 2-dehydro-3-deoxyphosphooctonate aldolase (KDO 8-P synthase): TQ38_029355.
(3) 3-Deoxy-D-manno-octulosonate 8-phosphate => 3-Deoxy-D-manno-octulosonate. Reaction R03350.
(4) 3-Deoxy-D-manno-octulosonate => CMP-3-deoxy-D-manno-octulosonate. CTP + 3-Deoxy-D-manno-octulosonate <=> Diphosphate + CMP-3-deoxy-D-manno-octulosonate (R03351, EC 2.7.7.38). Catalysed by 3-deoxy-manno-octulosonate cytidylyltransferase (CMP-KDO synthetase): TQ38_029400.

## Further reactions
* UDP-glucose => UDP-glucuronate. UDP-glucose + H2O + 2 NAD+ <=> UDP-glucuronate + 2 NADH + 2 H+ (R00286, EC 1.1.1.22). Catalysed by UDPglucose 6-dehydrogenase: TQ38_029255.
* D-Mannose 1-phosphate <=> GDP-mannose. GTP + D-Mannose 1-phosphate <=> Diphosphate + GDP-mannose (R00885, EC 2.7.7.13). Catalysed by mannose-1-phosphate guanylyltransferase: TQ38_003085, TQ38_006015, TQ38_029020.
* D-Glucose 1-phosphate <=> UDP-glucose. UTP + D-Glucose 1-phosphate <=> Diphosphate + UDP-glucose (R00289, EC 2.7.7.9). Catalysed by UTP--glucose-1-phosphate uridylyltransferase: TQ38_000820.
* N-Acetyl-alpha-D-glucosamine 1-phosphate => UDP-N-acetyl-alpha-D-glucosamine. UTP + N-Acetyl-alpha-D-glucosamine 1-phosphate <=> Diphosphate + UDP-N-acetyl-alpha-D-glucosamine (R00416, EC 2.7.7.23). Catalysed by bifunctional UDP-N-acetylglucosamine pyrophosphorylase / glucosamine-1-phosphate N-acetyltransferase: glmU (TQ38_011115).

The pathway described above: O-Antigen nucleotide sugar biosynthesis - Novosphingobium sp. P6W
KEGG pathway nov00541
Class: Metabolism > Glycan biosynthesis and metabolism

## Modules complete in this genome
* dTDP-L-Rha biosynthesis, Glc-1P => dTDP-L-Rha (M00793)
* GDP-L-Fuc biosynthesis, GDP-Man => GDP-L-Fuc (M01016)
* UDP-ManNAcA biosynthesis, UDP-GlcNAc => UDP-ManNAcA (M01014)
